One subsystem of NP_bin_63_pep (JianfengLiu1/Biohydrogen_GEMs_iMeta), a genome-scale metabolic model of an organism or community that the file does not name: 11 reactions and 8 genes.
The model file names no subsystems; reactions are grouped by the subsystem or pathway that their identifiers have in BiGG, VMH, KEGG or MetaCyc, so a group may be only a fragment of its pathway.

- L-Aspartate + ATP <-> 4-Phospho-L-aspartate + ADP in the cytosol. Aspartate kinase (EC 2.7.2.4), no gene assigned. Rhea 23776, 23777; KEGG R00480; MetaNetX MNXR96085.
- L-Aspartate 4-semialdehyde + NADP+ + Phosphate <-> 4-Phospho-L-aspartate + H+ + NADPH in the cytosol. Aspartate-semialdehyde dehydrogenase (EC 1.2.1.11), encoded by NP_bin_63_GM000298. Rhea 24284, 24285; KEGG R02291; MetaNetX MNXR96039.
- L-Homoserine + NADP+ <-> L-Aspartate 4-semialdehyde + H+ + NADPH in the cytosol. Homoserine dehydrogenase (NADPH) (EC 1.1.1.3), encoded by NP_bin_63_GM000805 or NP_bin_63_GM000848. Rhea 15761, 15762; KEGG R01775; MetaNetX MNXR100734.
- L-Aspartate 4-semialdehyde + Pyruvate -> 2,3-Dihydrodipicolinate + 2 H2O + H+ in the cytosol. Dihydrodipicolinate synthase, encoded by NP_bin_63_GM000300. Rhea 14845, 14846; MetaNetX MNXR125801.
- 2,3-Dihydrodipicolinate + H+ + NADPH -> NADP+ + 2,3,4,5-Tetrahydrodipicolinate in the cytosol. Dihydrodipicolinate reductase (NADPH) (EC 1.3.1.26), encoded by NP_bin_63_GM000299. MetaNetX MNXR134418.
- H2O + Succinyl-CoA + 2,3,4,5-Tetrahydrodipicolinate -> CoA + N-Succinyl-2-L-amino-6-oxoheptanedioate in the cytosol. Tetrahydrodipicolinate succinylase (EC 2.3.1.117), no gene assigned. Rhea 17325, 17326; KEGG R04365; MetaNetX MNXR104806.
- 2-Oxoglutarate + N-Succinyl-LL-2,6-diaminoheptanedioate <-> L-Glutamate + N-Succinyl-2-L-amino-6-oxoheptanedioate in the cytosol. Succinyldiaminopimelate transaminase (EC 2.6.1.17), no gene assigned. Rhea 11960, 11961; KEGG R04475; MetaNetX MNXR104301.
- H2O + N-Succinyl-LL-2,6-diaminoheptanedioate -> LL-2,6-Diaminoheptanedioate + Succinate in the cytosol. Succinyl-diaminopimelate desuccinylase (EC 3.5.1.18), no gene assigned. Rhea 22608, 22609; KEGG R02734; MetaNetX MNXR104300.
- LL-2,6-Diaminoheptanedioate <-> Meso-2,6-Diaminoheptanedioate in the cytosol. Diaminopimelate epimerase (EC 5.1.1.7), encoded by NP_bin_63_GM001317. Rhea 15393, 15394; KEGG R02735; MetaNetX MNXR97143.
- Meso-2,6-Diaminoheptanedioate + H+ -> CO2 + L-Lysine in the cytosol. Diaminopimelate decarboxylase (EC 4.1.1.20), encoded by NP_bin_63_GM001316. Rhea 15101, 15102; KEGG R00451; MetaNetX MNXR97141.
- H2O + O-Phospho-L-homoserine -> Phosphate + L-Threonine in the cytosol. Threonine synthase (EC 4.2.3.1), encoded by NP_bin_63_GM000834. Rhea 10840, 10841; KEGG R01466; MetaNetX MNXR104846.

Genes: NP_bin_63_GM000298, NP_bin_63_GM001316, NP_bin_63_GM001317, NP_bin_63_GM000299, NP_bin_63_GM000300, NP_bin_63_GM000805, NP_bin_63_GM000848, NP_bin_63_GM000834

Subsystem: Threonine and Lysine Metabolism